AGORA2 Campylobacter jejuni subsp jejuni 2008 831: Tetrahydrobiopterin metabolism
Organism: Campylobacter jejuni subsp jejuni 2008 831
3 reactions and 3 genes.

reaction | equation | compartment | EC | gene rule | PMID
DHPR: 6, 7-Dihydropteridine Reductase | 6,7-dihydrobiopterin + proton + Nicotinamide adenine dinucleotide - reduced → Nicotinamide adenine dinucleotide + 5,6,7,8-tetrahydrobiopterin | cytosol | 1.5.1.34 | CJE161_RS07285 or CJE161_RS07290 | -
GTPCI: GTP Cyclohydrolase I | GTP + Water → 7,8-dihydroneopterin 3-triphosphate(4-) + Formate + proton | cytosol | 3.5.4.16 | 889255.3.429_1.peg | -
r0398: NADPH:6, 7-Dihydropteridine Oxidoreductase Ec:1.5.1.34 | 6,7-dihydrobiopterin + proton + Nicotinamide adenine dinucleotide phosphate - reduced → Nicotinamide adenine dinucleotide phosphate + 5,6,7,8-tetrahydrobiopterin | cytosol | - | CJE161_RS07290 or CJE161_RS07285 | -